One subsystem of SRR9220675.asm1 (Gibbons-Lab/2021_microbiome_course_data), a genome-scale metabolic model of an organism or community that the file does not name: 13 reactions and 12 genes.
The model file names no subsystems; reactions are grouped by the subsystem or pathway that their identifiers have in BiGG, VMH, KEGG or MetaCyc, so a group may be only a fragment of its pathway.

1. Alkaline phosphatase  Dihydroneopterin, EC 3.1.3.1
   2-Amino-4-hydroxy-6-(erythro-1,2,3-trihydroxypropyl)dihydropteridine triphosphate + 3 H2O → Dihydroneopterin + 2 H+ + 3 Phosphate  (cytosol)
   Genes: k141_49_74
   KEGG R04620; MetaNetX MNXR139295

2. Folate reductase, EC 1.5.1.3
   Folate + Nicotinamide adenine dinucleotide phosphate - reduced + H+ → 7,8-Dihydrofolate + Nicotinamide adenine dinucleotide phosphate  (cytosol)
   Genes: k141_42_18
   Rhea 31103, 31104; KEGG R02236; MetaNetX MNXR97400

3. Formate-tetrahydrofolate ligase, EC 6.3.4.3
   ATP + Formate + 5,6,7,8-Tetrahydrofolate → 10-Formyltetrahydrofolate + ADP + Phosphate  (cytosol)
   Genes: k141_2_19 or k141_2_8
   Rhea 20221, 20222; KEGG R00943; MetaNetX MNXR99672

4. Methenyltetrahydrofolate cyclohydrolase, EC 1.5.1.15, 3.5.4.9
   H2O + 5,10-Methenyltetrahydrofolate ⇌ 10-Formyltetrahydrofolate + H+  (cytosol)
   Genes: k141_2_19 or k141_2_8
   Rhea 23700, 23701; KEGG R01655; MetaNetX MNXR101748

5. Glycolaldehyde dehydrogenase, EC 1.2.1.21
   Glycolaldehyde + H2O + Nicotinamide adenine dinucleotide → Glycolate + 2 H+ + Nicotinamide adenine dinucleotide - reduced  (cytosol)
   Genes: k141_40_52
   Rhea 20001, 20002; KEGG R01333; MetaNetX MNXR100060

6. 2-amino-4-hydroxy-6-hydroxymethyldihydropteridine diphosphokinase
   2 Amino 4 hydroxy 6 hydroxymethyl 7 8 dihydropteridine + ATP → 2 Amino 4 hydroxy 6 hydroxymethyl 7 8 dihydropteridine diphosphate + AMP + H+  (cytosol)
   Genes: k141_48_26 or k141_49_39
   MetaNetX MNXR138523

7. Dihydropteroate synthase, EC 2.5.1.15
   2 Amino 4 hydroxy 6 hydroxymethyl 7 8 dihydropteridine diphosphate + 4-Aminobenzoate → Dihydropteroate + Diphosphate  (cytosol)
   Genes: k141_48_26
   MetaNetX MNXR143108

8. Methylenetetrahydrofolate dehydrogenase (NADP), EC 1.5.1.5
   5,10-Methylenetetrahydrofolate + Nicotinamide adenine dinucleotide phosphate ⇌ 5,10-Methenyltetrahydrofolate + Nicotinamide adenine dinucleotide phosphate - reduced  (cytosol)
   Genes: k141_2_19 or k141_2_8
   Rhea 22812, 22813; KEGG R01220; MetaNetX MNXR101749

9. Methenyltetrahydrofolate cyclohydrolase, EC 1.5.1.15, 3.5.4.9
   H2O + 5,10-Methenyltetrahydrofolate → 10-Formyltetrahydrofolate + H+  (cytosol)
   Genes: k141_2_8
   Rhea 23700, 23701; KEGG R01655; MetaNetX MNXR101748

10. Tetrahydrofolate aminomethyltransferase, EC 2.1.2.10
   H2O + 5,10-Methenyltetrahydrofolate → 5-Formyltetrahydrofolate + H+  (cytosol)
   Genes: k141_11_2
   Rhea 34767, 34768; KEGG R02300; MetaNetX MNXR99614

11. 5 formethyltetrahydrofolate cyclo ligase, EC 6.3.3.2
   5-Formyltetrahydrofolate + ATP → ADP + 5,10-Methenyltetrahydrofolate + Phosphate  (cytosol)
   Genes: k141_67_90
   Rhea 10488, 10489; KEGG R02301; MetaNetX MNXR99668

12. Methylenetetrahydrofolate dehydrogenase  NAD, EC 1.5.1.15
   5,10-Methylenetetrahydrofolate + Nicotinamide adenine dinucleotide → 5,10-Methenyltetrahydrofolate + Nicotinamide adenine dinucleotide - reduced  (cytosol)
   Genes: k141_2_8 or k141_43_58
   Rhea 22892, 22893; KEGG R01218; MetaNetX MNXR101750

13. 5 10 methylenetetrahydrofolatereductase  NADPH, EC 1.5.1.20
   2 H+ + 5,10-Methylenetetrahydrofolate + Nicotinamide adenine dinucleotide phosphate - reduced → 5-Methyltetrahydrofolate + Nicotinamide adenine dinucleotide phosphate  (cytosol)
   Genes: k141_15_13 or k141_15_15
   Rhea 19817, 19818; KEGG R01224; MetaNetX MNXR101752

Genes: k141_49_74, k141_48_26, k141_42_18, k141_67_90, k141_2_19, k141_2_8, k141_40_52, k141_49_39, k141_43_58, k141_15_13, k141_15_15, k141_11_2

Subsystem: Folate Metabolism